Cardiolipin Biosynthesis CL(11:0/a-13:0/18:0/a-25:0) (SMP0185769)

Organism: Homo sapiens
Category: Metabolite Pathway / Metabolic

Summary:
Cardiolipin (CL) is an important component of the inner mitochondrial membrane where it constitutes about 20% of the total lipid composition. It is essential for the optimal function of numerous enzymes that are involved in mitochondrial energy metabolism (Wikipedia). Cardiolipin biosynthesis occurs mainly in the mitochondria, but there also exists an alternative synthesis route for CDP-diacylglycerol that takes place in the endoplasmic reticulum. This second route may supplement this pathway. All membrane-localized enzymes are coloured dark green in the image. First, dihydroxyacetone phosphate (or glycerone phosphate) from glycolysis is used by the cytosolic enzyme glycerol-3-phosphate dehydrogenase [NAD(+)] to synthesize sn-glycerol 3-phosphate. Second, the mitochondrial outer membrane enzyme glycerol-3-phosphate acyltransferase esterifies an acyl-group to the sn-1 position of sn-glycerol 3-phosphate to form 1-acyl-sn-glycerol 3-phosphate (lysophosphatidic acid or LPA). Third, the enzyme 1-acyl-sn-glycerol-3-phosphate acyltransferase converts LPA into phosphatidic acid (PA or 1,2-diacyl-sn-glycerol 3-phosphate) by esterifying an acyl-group to the sn-2 position of the glycerol backbone. PA is then transferred to the inner mitochondrial membrane to continue cardiolipin synthesis. Fourth, magnesium-dependent phosphatidate cytidylyltransferase catalyzes the conversion of PA into CDP-diacylglycerol. Fifth, CDP-diacylglycerol--glycerol-3-phosphate 3-phosphatidyltransferase synthesizes phosphatidylglycerophosphate (PGP). Sixth, phosphatidylglycerophosphatase and protein-tyrosine phosphatase dephosphorylates PGP to form phosphatidylglycerol (PG). Last, cardiolipin synthase catalyzes the synthesis of cardiolipin by transferring a phosphatidyl group from a second CDP-diacylglycerol to PG. It requires a divalent metal cation cofactor.

References:
PMID 16678169, PMID 21173190, PMID 22409430, PMID 18238778, PMID 16460752, PMID 24549054, PMID 7772607, PMID 14702039, PMID 17974005